# Metabolic pathways - Pectobacterium quasiaquaticum (part 8 of 8)
KEGG pathway pqu01100
Organism: Pectobacterium quasiaquaticum (Prokaryotes > Bacteria > Enterobacteria > Pectobacterium)
Projected from a reference pathway through KEGG orthologs, so not all of it need apply to this organism.

## Further reactions
- L-Asparagine <=> L-Aspartate. ATP + L-Aspartate + Ammonia <=> AMP + Diphosphate + L-Asparagine (R00483, EC 6.3.1.1). Catalysed by aspartate--ammonia ligase: asnA (IG609_020155).
- L-Asparagine <=> L-Aspartate. L-Asparagine + H2O <=> L-Aspartate + Ammonia (R00485, EC 3.5.1.1). Catalysed by L-asparaginase: ansA (IG609_009730), IG609_015080, IG609_018530; L-asparaginase / beta-aspartyl-peptidase: IG609_019520.
- L-Asparagine <=> L-Aspartate. ATP + L-Aspartate + L-Glutamine + H2O <=> AMP + Diphosphate + L-Asparagine + L-Glutamate (R00578, EC 6.3.5.4). Catalysed by asparagine synthase (glutamine-hydrolysing): asnB (IG609_014195).
- ITP <=> IDP. ITP + H2O <=> IDP + Orthophosphate (R00719, EC 3.6.1.73). Catalysed by inosine/xanthosine triphosphatase: yjjX (IG609_017335).
- ITP <=> IMP. ITP + H2O <=> IMP + Diphosphate (R00720, EC 3.6.1.66). Catalysed by XTP/dITP diphosphohydrolase: IG609_003605; nucleoside triphosphate diphosphatase: mazG.
- ITP <=> IDP. ATP + IDP <=> ADP + ITP (R00722, EC 2.7.4.6). Catalysed by nucleoside-diphosphate kinase: ndk.
- Ethanol <=> Acetaldehyde. Ethanol + NADP+ <=> Acetaldehyde + NADPH + H+ (R00746, EC 1.1.1.2). Catalysed by alcohol/geraniol dehydrogenase (NADP+): IG609_005800; alcohol dehydrogenase (NADP+): IG609_017685.
- Ethanol <=> Acetaldehyde. Ethanol + NAD+ <=> Acetaldehyde + NADH + H+ (R00754, EC 1.1.1.1). Catalysed by S-(hydroxymethyl)glutathione dehydrogenase / alcohol dehydrogenase: IG609_007965; acetaldehyde dehydrogenase / alcohol dehydrogenase: adhE.
- Maltose 6'-phosphate <=> D-Glucose 6-phosphate. H2O + Maltose 6'-phosphate <=> D-Glucose + D-Glucose 6-phosphate (R00838, EC 3.2.1.122). Catalysed by maltose-6'-phosphate glucosidase: IG609_005610.
- D-Ribose <=> D-Ribose 5-phosphate. ATP + D-Ribose <=> ADP + D-Ribose 5-phosphate (R01051, EC 2.7.1.15). Catalysed by ribokinase: rbsK (IG609_020100).
- ADP-ribose <=> D-Ribose 5-phosphate. ADP-ribose + H2O <=> AMP + D-Ribose 5-phosphate (R01054, EC 3.6.1.13, 3.6.1.-). Catalysed by ADP-ribose diphosphatase: nudF (IG609_001890); ADP compounds hydrolase: nudE (IG609_018410).
- Butanal <=> Butanoyl-CoA. Butanal + CoA + NAD+ <=> Butanoyl-CoA + NADH + H+ (R01172, EC 1.2.1.10). Catalysed by acetaldehyde dehydrogenase / alcohol dehydrogenase: adhE.
- O-Acetyl-L-homoserine <=> L-Homocysteine. O-Acetyl-L-homoserine + Hydrogen sulfide <=> L-Homocysteine + Acetate (R01287, EC 2.5.1.49). Catalysed by O-acetylhomoserine (thiol)-lyase: IG609_003560.
- 2-Oxosuccinamate <=> Oxaloacetate. 2-Oxosuccinamate + H2O <=> Oxaloacetate + Ammonia (R00348, EC 3.5.1.3). Catalysed by omega-amidase: IG609_004290.
- Acyl-[acyl-carrier protein] <=> trans-2,3-Dehydroacyl-[acyl-carrier protein]. Acyl-[acyl-carrier protein] + NADP+ <=> trans-2,3-Dehydroacyl-[acyl-carrier protein] + NADPH + H+ (R01404, EC 1.3.1.10). Catalysed by enoyl-[acyl-carrier protein] reductase I: fabI.
- 1,4-beta-D-Xylan <=> D-Xylose. D-Xylose + 1,4-beta-D-Xylan <=> 1,4-beta-D-Xylan + H2O (R01433, EC 3.2.1.37). Catalysed by xylan 1,4-beta-xylosidase: IG609_017085.
- D-Xylose <=> D-Xylulose (R01432, EC 5.3.1.5). Catalysed by xylose isomerase: xylA.
- Cob(I)alamin <=> Cobamide coenzyme. ATP + Cob(I)alamin <=> Triphosphate + Cobamide coenzyme (R01492, EC 2.5.1.17). Catalysed by cob(I)alamin adenosyltransferase: cobO.
- Deoxycytidine <=> dCMP. dCMP + H2O <=> Deoxycytidine + Orthophosphate (R01664, EC 3.1.3.5, 3.1.3.89). Catalysed by 5'-deoxynucleotidase: yfbR; 5'-nucleotidase / UDP-sugar diphosphatase: IG609_014675.
- Pyridoxal <=> Pyridoxine. Pyridoxine + NADP+ <=> Pyridoxal + NADPH + H+ (R01708, EC 1.1.1.65). Catalysed by pyridoxine 4-dehydrogenase: IG609_005715.
- Pyridoxal <=> Pyridoxamine. Pyridoxamine + H2O + Oxygen <=> Pyridoxal + Ammonia + Hydrogen peroxide (R01710, EC 1.4.3.5). Catalysed by pyridoxamine 5'-phosphate oxidase: pdxH.
- Pyridoxal <=> Pyridoxine. Pyridoxine + Oxygen <=> Pyridoxal + Hydrogen peroxide (R01711, EC 1.4.3.5). Catalysed by pyridoxamine 5'-phosphate oxidase: pdxH.
- (R)-S-Lactoylglutathione <=> (R)-Lactate. (R)-S-Lactoylglutathione + H2O <=> Glutathione + (R)-Lactate (R01736, EC 3.1.2.6). Catalysed by hydroxyacylglutathione hydrolase: gloB (IG609_005025), IG609_008525.
- 2-Keto-D-gluconic acid <=> D-Gluconic acid. D-Gluconic acid + NADP+ <=> 2-Keto-D-gluconic acid + NADPH + H+ (R01739, EC 1.1.1.215). Catalysed by glyoxylate/hydroxypyruvate/2-ketogluconate reductase: ghrB.
- O-Acetyl-L-homoserine <=> L-Homoserine. Acetyl-CoA + L-Homoserine <=> CoA + O-Acetyl-L-homoserine (R01776, EC 2.3.1.31). Catalysed by homoserine O-acetyltransferase/O-succinyltransferase: IG609_002190; homoserine O-succinyltransferase/O-acetyltransferase: metA.
- D-Glucosamine <=> D-Glucosamine 6-phosphate. ATP + D-Glucosamine <=> ADP + D-Glucosamine 6-phosphate (R01961, EC 2.7.1.8). Catalysed by glucosamine kinase: IG609_016635, IG609_016640.
- O-Acetyl-L-homoserine <=> L-Homocysteine. O-Acetyl-L-homoserine + Thiosulfate + Thioredoxin + H+ <=> L-Homocysteine + Sulfite + Thioredoxin disulfide + Acetate (R02026). Catalysed by cystathionine gamma-synthase: metB; O-acetylhomoserine (thiol)-lyase: IG609_003560.
- Mannitol <=> D-Mannitol 1-phosphate. D-Mannitol 1-phosphate + H2O <=> Mannitol + Orthophosphate (R02167, EC 3.1.3.22). Catalysed by mannitol-1-/sugar-/sorbitol-6-phosphatase: IG609_006510; mannitol-1-/sugar-/sorbitol-6-/2-deoxyglucose-6-phosphatase: hxpB (IG609_009455).
- D-Mannitol 1-phosphate <=> D-Fructose 6-phosphate. D-Mannitol 1-phosphate + NAD+ <=> D-Fructose 6-phosphate + NADH + H+ (R00758, EC 1.1.1.17). Catalysed by mannitol-1-phosphate 5-dehydrogenase: IG609_019750.
- Propane-1,2-diol <=> (S)-Lactaldehyde. Propane-1,2-diol + NAD+ <=> (S)-Lactaldehyde + NADH + H+ (R02257, EC 1.1.1.77). Catalysed by lactaldehyde reductase: fucO.
- (S)-Lactaldehyde <=> (S)-Lactate. (S)-Lactaldehyde + NAD+ + H2O <=> (S)-Lactate + NADH + H+ (R01446, EC 1.2.1.22). Catalysed by lactaldehyde dehydrogenase / glycolaldehyde dehydrogenase: aldA.
- Arachidonate <=> Phosphatidylcholine. Phosphatidylcholine + H2O <=> 1-Acyl-sn-glycero-3-phosphocholine + Arachidonate (R01317, EC 3.1.1.4). Catalysed by phospholipase A1/A2: pldA.
- Nicotinamide-beta-riboside <=> Nicotinamide. Nicotinamide-beta-riboside + Orthophosphate <=> Nicotinamide + alpha-D-Ribose 1-phosphate (R02294, EC 2.4.2.1). Catalysed by purine-nucleoside phosphorylase: deoD.
- Nicotinamide-beta-riboside <=> Nicotinamide D-ribonucleotide. Nicotinamide D-ribonucleotide + H2O <=> Nicotinamide-beta-riboside + Orthophosphate (R02323, EC 3.1.3.5). Catalysed by 5'-nucleotidase / UDP-sugar diphosphatase: IG609_014675.
- Nicotinamide D-ribonucleotide <=> NAD+. NAD+ + H2O <=> AMP + Nicotinamide D-ribonucleotide (R00103, EC 3.6.1.22, 3.6.1.9). Catalysed by NAD+ diphosphatase: nudC; nucleoside triphosphate diphosphatase: mazG.
- Nicotinamide D-ribonucleotide <=> NAD+. ATP + Nicotinamide D-ribonucleotide <=> Diphosphate + NAD+ (R00137, EC 2.7.7.1, 2.7.7.18). Catalysed by nicotinate-nucleotide adenylyltransferase: nadD; HTH-type transcriptional regulator, transcriptional repressor of NAD biosynthesis genes: nadR.
- Nicotinamide D-ribonucleotide <=> Nicotinate D-ribonucleotide. Nicotinamide D-ribonucleotide + H2O <=> Nicotinate D-ribonucleotide + Ammonia (R02322, EC 3.5.1.42). Catalysed by nicotinamide-nucleotide amidase: pncC (IG609_004825).
- Nicotinamide-beta-riboside <=> Nicotinamide D-ribonucleotide. ATP + Nicotinamide-beta-riboside <=> ADP + Nicotinamide D-ribonucleotide (R02324, EC 2.7.1.22). Catalysed by HTH-type transcriptional regulator, transcriptional repressor of NAD biosynthesis genes: nadR.
- L-Rhamnose <=> L-Rhamnulose (R02437, EC 5.3.1.14). Catalysed by L-rhamnose isomerase: IG609_002320.
- L-Rhamnulose <=> L-Rhamnulose 1-phosphate. ATP + L-Rhamnulose <=> ADP + L-Rhamnulose 1-phosphate (R03014, EC 2.7.1.5). Catalysed by rhamnulokinase: rhaB.
- L-Rhamnulose 1-phosphate <=> Glycerone phosphate. L-Rhamnulose 1-phosphate <=> Glycerone phosphate + (S)-Lactaldehyde (R02263, EC 4.1.2.19). Catalysed by rhamnulose-1-phosphate aldolase: rhaD.
- Deoxycytidine <=> Deoxyuridine. Deoxycytidine + H2O <=> Deoxyuridine + Ammonia (R02485, EC 3.5.4.5). Catalysed by cytidine deaminase: cdd.
- Deoxyuridine <=> dUMP. ATP + Deoxyuridine <=> ADP + dUMP (R02099, EC 2.7.1.21). Catalysed by thymidine kinase: IG609_009800.
- Deoxyuridine <=> dUMP. dUMP + H2O <=> Deoxyuridine + Orthophosphate (R02102, EC 3.1.3.5, 3.1.3.89). Catalysed by 5'-deoxynucleotidase: yfbR; 5'-nucleotidase / UDP-sugar diphosphatase: IG609_014675.
- Deoxyuridine <=> Uracil. Deoxyuridine + Orthophosphate <=> Uracil + 2-Deoxy-D-ribose 1-phosphate (R02484, EC 2.4.2.3, 2.4.2.4, 2.4.2.1). Catalysed by uridine phosphorylase: udp; thymidine phosphorylase: deoA; purine-nucleoside phosphorylase: deoD.
- (R)-S-Lactoylglutathione <=> Methylglyoxal. (R)-S-Lactoylglutathione <=> Glutathione + Methylglyoxal (R02530, EC 4.4.1.5). Catalysed by lactoylglutathione lyase: gloA (IG609_011265).
- Mannitol <=> D-Mannitol 1-phosphate. Protein N(pi)-phospho-L-histidine + Mannitol <=> Protein histidine + D-Mannitol 1-phosphate (R02704, EC 2.7.1.197). Catalysed by mannitol PTS system EIICBA or EIICB component: IG609_019755.
- beta-D-Fructose 6-phosphate <=> alpha-D-Glucose 6-phosphate. alpha-D-Glucose 6-phosphate <=> beta-D-Fructose 6-phosphate (R02740, EC 5.3.1.9). Catalysed by glucose-6-phosphate isomerase: pgi.
- 2-Deoxy-D-ribose 1-phosphate <=> 2-Deoxy-D-ribose 5-phosphate (R02749, EC 5.4.2.7). Catalysed by phosphopentomutase: deoB.
- 2-Deoxy-D-ribose 5-phosphate <=> D-Glyceraldehyde 3-phosphate. 2-Deoxy-D-ribose 5-phosphate <=> D-Glyceraldehyde 3-phosphate + Acetaldehyde (R01066, EC 4.1.2.4). Catalysed by deoxyribose-phosphate aldolase: deoC (IG609_003120), IG609_008040.
- 2-Deoxy-D-ribose 5-phosphate <=> Deoxyribose. 2-Deoxy-D-ribose 5-phosphate + ADP <=> Deoxyribose + ATP (R02750, EC 2.7.1.15). Catalysed by ribokinase: rbsK.
- 3-Oxoacyl-[acyl-carrier protein] <=> (3R)-3-Hydroxyacyl-[acyl-carrier protein]. (3R)-3-Hydroxyacyl-[acyl-carrier protein] + NADP+ <=> 3-Oxoacyl-[acyl-carrier protein] + NADPH + H+ (R02767, EC 1.1.1.100). Catalysed by 3-oxoacyl-[acyl-carrier protein] reductase: fabG.
- (3R)-3-Hydroxyacyl-[acyl-carrier protein] <=> trans-2,3-Dehydroacyl-[acyl-carrier protein]. (3R)-3-Hydroxyacyl-[acyl-carrier protein] <=> trans-2,3-Dehydroacyl-[acyl-carrier protein] + H2O (R10208, EC 4.2.1.59). Catalysed by 3-hydroxyacyl-[acyl-carrier protein] dehydratase / trans-2-decenoyl-[acyl-carrier protein] isomerase: fabA; 3-hydroxyacyl-[acyl-carrier-protein] dehydratase: fabZ.
- UDP-N-acetylmuramoyl-L-alanine <=> UDP-N-acetylmuramoyl-L-alanyl-D-glutamate. ATP + UDP-N-acetylmuramoyl-L-alanine + D-Glutamate <=> ADP + Orthophosphate + UDP-N-acetylmuramoyl-L-alanyl-D-glutamate (R02783, EC 6.3.2.9). Catalysed by UDP-N-acetylmuramoylalanine--D-glutamate ligase: murD (IG609_016955).
- UDP-N-acetylmuramoyl-L-alanyl-gamma-D-glutamyl-L-lysine <=> UDPMurNAc(oyl-L-Ala-D-gamma-Glu-L-Lys-D-Ala-D-Ala). ATP + UDP-N-acetylmuramoyl-L-alanyl-gamma-D-glutamyl-L-lysine + D-Alanyl-D-alanine <=> ADP + Orthophosphate + UDPMurNAc(oyl-L-Ala-D-gamma-Glu-L-Lys-D-Ala-D-Ala) (R04573, EC 6.3.2.10). Catalysed by UDP-N-acetylmuramoyl-tripeptide--D-alanyl-D-alanine ligase: murF.
- UDPMurNAc(oyl-L-Ala-D-gamma-Glu-L-Lys-D-Ala-D-Ala) <=> MurAc(oyl-L-Ala-D-gamma-Glu-L-Lys-D-Ala-D-Ala)-diphospho-undecaprenol. UDPMurNAc(oyl-L-Ala-D-gamma-Glu-L-Lys-D-Ala-D-Ala) + di-trans,poly-cis-Undecaprenyl phosphate <=> UMP + MurAc(oyl-L-Ala-D-gamma-Glu-L-Lys-D-Ala-D-Ala)-diphospho-undecaprenol (R05629, EC 2.7.8.13). Catalysed by phospho-N-acetylmuramoyl-pentapeptide-transferase: mraY.
- MurAc(oyl-L-Ala-D-gamma-Glu-L-Lys-D-Ala-D-Ala)-diphospho-undecaprenol <=> Undecaprenyl-diphospho-N-acetylmuramoyl-(N-acetylglucosamine)-L-alanyl-gamma-D-glutamyl-L-lysyl-D-alanyl-D-alanine. MurAc(oyl-L-Ala-D-gamma-Glu-L-Lys-D-Ala-D-Ala)-diphospho-undecaprenol + UDP-N-acetyl-alpha-D-glucosamine <=> Undecaprenyl-diphospho-N-acetylmuramoyl-(N-acetylglucosamine)-L-alanyl-gamma-D-glutamyl-L-lysyl-D-alanyl-D-alanine + UDP (R05662, EC 2.4.1.227). Catalysed by UDP-N-acetylglucosamine--N-acetylmuramyl-(pentapeptide) pyrophosphoryl-undecaprenol N-acetylglucosamine transferase: murG.
- XTP <=> Xanthosine 5'-phosphate. XTP + H2O <=> Xanthosine 5'-phosphate + Diphosphate (R02720, EC 3.6.1.66). Catalysed by XTP/dITP diphosphohydrolase: IG609_003605.
- Pantetheine <=> Pantetheine 4'-phosphate. ATP + Pantetheine <=> ADP + Pantetheine 4'-phosphate (R02971, EC 2.7.1.33). Catalysed by type I pantothenate kinase: coaA.
- UDP-N-acetylmuramoyl-L-alanine <=> UDP-N-acetylmuramate. ATP + UDP-N-acetylmuramate + L-Alanine <=> ADP + Orthophosphate + UDP-N-acetylmuramoyl-L-alanine (R03193, EC 6.3.2.8). Catalysed by UDP-N-acetylmuramate--alanine ligase: murC (IG609_016940).
- O-Acetyl-L-homoserine <=> L-Cystathionine. O-Acetyl-L-homoserine + L-Cysteine <=> L-Cystathionine + Acetate (R03217, EC 2.5.1.48). Catalysed by cystathionine gamma-synthase: metB.
- 2',3'-Cyclic AMP <=> 3'-AMP. 2',3'-Cyclic AMP + H2O <=> 3'-AMP (R03537, EC 3.1.4.16). Catalysed by 2',3'-cyclic-nucleotide 2'-phosphodiesterase / 3'-nucleotidase: IG609_003740, IG609_019890.
- 3'-AMP <=> Adenosine. 3'-AMP + H2O <=> Adenosine + Orthophosphate (R01562, EC 3.1.3.6). Catalysed by 2',3'-cyclic-nucleotide 2'-phosphodiesterase / 3'-nucleotidase: IG609_003740, IG609_019890.
- 2',3'-Cyclic UMP <=> 3'-UMP. 2',3'-Cyclic UMP + H2O <=> 3'-UMP (R03538, EC 3.1.4.16). Catalysed by 2',3'-cyclic-nucleotide 2'-phosphodiesterase / 3'-nucleotidase: IG609_003740, IG609_019890.
- 3'-UMP <=> Uridine. 3'-UMP + H2O <=> Uridine + Orthophosphate (R01877, EC 3.1.3.6). Catalysed by 2',3'-cyclic-nucleotide 2'-phosphodiesterase / 3'-nucleotidase: IG609_003740, IG609_019890.
- Carbamate <=> Carbamoyl phosphate. ATP + Carbamate <=> ADP + Carbamoyl phosphate (R01395, EC 6.3.5.5). Catalysed by carbamoyl-phosphate synthase large subunit: carB; carbamoyl-phosphate synthase small subunit: carA.
- D-Allose 6-phosphate <=> D-Allulose 6-phosphate (R09030, EC 5.3.1.6). Catalysed by ribose 5-phosphate isomerase B: rpiB.
- L-Selenocysteine <=> L-Alanine + Hydrogen selenide. L-Selenocysteine + Reduced acceptor <=> Hydrogen selenide + L-Alanine + Acceptor (R03599, EC 4.4.1.16). Catalysed by cysteine desulfurase / selenocysteine lyase: sufS (IG609_011955).
- Linoleate <=> Phosphatidylcholine. Phosphatidylcholine + H2O <=> 1-Acyl-sn-glycero-3-phosphocholine + Linoleate (R07064, EC 3.1.1.4). Catalysed by phospholipase A1/A2: pldA.
- Glutaminyl-tRNA <=> L-Glutamine. ATP + L-Glutamine + tRNA(Gln) <=> AMP + Diphosphate + Glutaminyl-tRNA (R03652, EC 6.1.1.18). Catalysed by glutaminyl-tRNA synthetase: glnS (IG609_014170).
- Phylloquinone <=> Phylloquinol. Phylloquinone + NADH + H+ <=> Phylloquinol + NAD+ (R03816, EC 1.6.5.2). Catalysed by NAD(P)H dehydrogenase (quinone): IG609_003735; NAD(P)H dehydrogenase (quinone): IG609_015190, IG609_020370.
- 2',3'-Cyclic CMP <=> 3'-CMP. 2',3'-Cyclic CMP + H2O <=> 3'-CMP (R03929, EC 3.1.4.16). Catalysed by 2',3'-cyclic-nucleotide 2'-phosphodiesterase / 3'-nucleotidase: IG609_003740, IG609_019890.
- 3'-CMP <=> Cytidine. 3'-CMP + H2O <=> Cytidine + Orthophosphate (R02370, EC 3.1.3.6). Catalysed by 2',3'-cyclic-nucleotide 2'-phosphodiesterase / 3'-nucleotidase: IG609_003740, IG609_019890.
- 3-Hydroxyisovaleryl-CoA <=> 3-Methylcrotonyl-CoA. 3-Hydroxyisovaleryl-CoA <=> 3-Methylcrotonyl-CoA + H2O (R04137, EC 4.2.1.17). Catalysed by 3-hydroxyacyl-CoA dehydrogenase / enoyl-CoA hydratase / 3-hydroxybutyryl-CoA epimerase: fadJ; 3-hydroxyacyl-CoA dehydrogenase / enoyl-CoA hydratase / 3-hydroxybutyryl-CoA epimerase / enoyl-CoA isomerase: fadB.
- alpha-D-Galactosyl-(1->4)-beta-D-galactosyl-(1->4)-beta-D-glucosyl-(1<->1)-ceramide <=> Lactosylceramide. alpha-D-Galactosyl-(1->4)-beta-D-galactosyl-(1->4)-beta-D-glucosyl-(1<->1)-ceramide + H2O <=> D-Galactose + Lactosylceramide (R03618, EC 3.2.1.22). Catalysed by alpha-galactosidase: IG609_003280.
- (2S,3S)-3-Hydroxy-2-methylbutanoyl-CoA <=> 2-Methylacetoacetyl-CoA. (2S,3S)-3-Hydroxy-2-methylbutanoyl-CoA + NAD+ <=> 2-Methylacetoacetyl-CoA + NADH + H+ (R04203, EC 1.1.1.35). Catalysed by 3-hydroxyacyl-CoA dehydrogenase / enoyl-CoA hydratase / 3-hydroxybutyryl-CoA epimerase: fadJ; 3-hydroxyacyl-CoA dehydrogenase / enoyl-CoA hydratase / 3-hydroxybutyryl-CoA epimerase / enoyl-CoA isomerase: fadB.
- (2S,3S)-3-Hydroxy-2-methylbutanoyl-CoA <=> 2-Methylbut-2-enoyl-CoA. (2S,3S)-3-Hydroxy-2-methylbutanoyl-CoA <=> 2-Methylbut-2-enoyl-CoA + H2O (R04204, EC 4.2.1.17). Catalysed by 3-hydroxyacyl-CoA dehydrogenase / enoyl-CoA hydratase / 3-hydroxybutyryl-CoA epimerase: fadJ; 3-hydroxyacyl-CoA dehydrogenase / enoyl-CoA hydratase / 3-hydroxybutyryl-CoA epimerase / enoyl-CoA isomerase: fadB.
- L-Selenocysteine <=> L-Selenocystathionine. O-Phosphorylhomoserine + L-Selenocysteine <=> L-Selenocystathionine + Orthophosphate (R04944, EC 2.5.1.48). Catalysed by cystathionine gamma-synthase: metB.
- L-Selenocystathionine <=> Selenohomocysteine. L-Selenocystathionine + H2O <=> Selenohomocysteine + Ammonia + Pyruvate (R04941, EC 4.4.1.13). Catalysed by cysteine-S-conjugate beta-lyase: metC.
- Selenohomocysteine <=> L-Selenomethionine. Selenohomocysteine + 5-Methyltetrahydropteroyltri-L-glutamate <=> L-Selenomethionine + Tetrahydropteroyltri-L-glutamate (R09365, EC 2.1.1.13, 2.1.1.14). Catalysed by 5-methyltetrahydrofolate--homocysteine methyltransferase: metH; 5-methyltetrahydropteroyltriglutamate--homocysteine methyltransferase: IG609_013020, metE.
- L-Selenomethionine <=> Selenomethionyl-tRNA(Met). ATP + L-Selenomethionine + tRNA(Met) <=> AMP + Diphosphate + Selenomethionyl-tRNA(Met) (R04773, EC 6.1.1.10). Catalysed by methionyl-tRNA synthetase: metG (IG609_013715).
- L-Selenocysteine <=> L-Selenocystathionine. O-Succinyl-L-homoserine + L-Selenocysteine <=> L-Selenocystathionine + Succinate (R04946, EC 2.5.1.48). Catalysed by cystathionine gamma-synthase: metB.
- 2',3'-Cyclic GMP <=> Guanosine 3'-phosphate. 2',3'-Cyclic GMP + H2O <=> Guanosine 3'-phosphate (R05135, EC 3.1.4.16). Catalysed by 2',3'-cyclic-nucleotide 2'-phosphodiesterase / 3'-nucleotidase: IG609_003740, IG609_019890.
- Guanosine 3'-phosphate <=> Guanosine. Guanosine 3'-phosphate + H2O <=> Guanosine + Orthophosphate (R02148, EC 3.1.3.6). Catalysed by 2',3'-cyclic-nucleotide 2'-phosphodiesterase / 3'-nucleotidase: IG609_003740, IG609_019890.
- trans-3-Chloroallyl aldehyde <=> trans-3-Chloro-2-propene-1-ol. trans-3-Chloro-2-propene-1-ol + NAD+ <=> trans-3-Chloroallyl aldehyde + NADH + H+ (R05233, EC 1.1.1.1). Catalysed by S-(hydroxymethyl)glutathione dehydrogenase / alcohol dehydrogenase: IG609_007965; acetaldehyde dehydrogenase / alcohol dehydrogenase: adhE.
- cis-3-Chloroallyl aldehyde <=> cis-3-Chloro-2-propene-1-ol. cis-3-Chloro-2-propene-1-ol + NAD+ <=> cis-3-Chloroallyl aldehyde + NADH + H+ (R05234, EC 1.1.1.1). Catalysed by S-(hydroxymethyl)glutathione dehydrogenase / alcohol dehydrogenase: IG609_007965; acetaldehyde dehydrogenase / alcohol dehydrogenase: adhE.
- Chloroacetic acid <=> Glycolate. Chloroacetic acid + H2O <=> Glycolate + Hydrochloric acid (R05287, EC 3.8.1.2). Catalysed by 2-haloacid dehalogenase: IG609_017710.
- cis-2-Chloro-4-carboxymethylenebut-2-en-1,4-olide <=> 2-Chloromaleylacetate. cis-2-Chloro-4-carboxymethylenebut-2-en-1,4-olide + H2O <=> 2-Chloromaleylacetate (R05511, EC 3.1.1.45). Catalysed by carboxymethylenebutenolidase: IG609_019255.
- D-Galactarate <=> 5-Dehydro-4-deoxy-D-glucarate. D-Galactarate <=> 5-Dehydro-4-deoxy-D-glucarate + H2O (R05608, EC 4.2.1.42). Catalysed by galactarate dehydratase: garD (IG609_003855).
- Reduced riboflavin <=> Riboflavin. Reduced riboflavin + NADP+ <=> Riboflavin + NADPH + H+ (R05707, EC 1.5.1.41). Catalysed by NAD(P)H-flavin reductase: fre.
- 1-(1-Alkenyl)-sn-glycero-3-phosphoethanolamine <=> O-1-Alk-1-enyl-2-acyl-sn-glycero-3-phosphoethanolamine. O-1-Alk-1-enyl-2-acyl-sn-glycero-3-phosphoethanolamine + H2O <=> 1-(1-Alkenyl)-sn-glycero-3-phosphoethanolamine + Carboxylate (R07379, EC 3.1.1.4). Catalysed by phospholipase A1/A2: pldA.
- (R)-Lipoate <=> Lipoyl-AMP. ATP + (R)-Lipoate <=> Diphosphate + Lipoyl-AMP (R07770, EC 6.3.1.20). Catalysed by lipoate---protein ligase: IG609_012050.
- 4-Fluoromuconolactone <=> 2-Maleylacetate. 4-Fluoromuconolactone + H2O <=> 2-Maleylacetate + Hydrofluoric acid (R08121, EC 3.1.1.45). Catalysed by carboxymethylenebutenolidase: IG609_019255.
- Reduced riboflavin <=> Riboflavin. Reduced riboflavin + NAD+ <=> Riboflavin + NADH + H+ (R09750, EC 1.5.1.41). Catalysed by NAD(P)H-flavin reductase: fre.
- 1D-chiro-Inositol <=> 1-Keto-D-chiro-inositol. 1D-chiro-Inositol + NAD+ <=> 1-Keto-D-chiro-inositol + NADH + H+ (R09951, EC 1.1.1.369). Catalysed by myo-inositol 2-dehydrogenase / D-chiro-inositol 1-dehydrogenase: iolG.
- Linamarin <=> Acetone cyanohydrin. Linamarin + H2O <=> Acetone cyanohydrin + beta-D-Glucose (R10040, EC 3.2.1.21). Catalysed by beta-glucosidase: bglX.
- Biotin sulfoxide <=> Biotin. Biotin sulfoxide + NADPH + H+ <=> Biotin + NADP+ + H2O (R10127, EC 1.-.-.-). Catalysed by biotin/methionine sulfoxide reductase: IG609_015450.
- L-Allothreonine <=> L-2-Amino-3-oxobutanoic acid. L-Allothreonine + NADP+ <=> L-2-Amino-3-oxobutanoic acid + NADPH + H+ (R10851, EC 1.1.1.381). Catalysed by 3-hydroxy acid dehydrogenase / malonic semialdehyde reductase: ydfG.
- (S)-2-Aminobutanoate <=> 2-Oxobutanoate. (S)-2-Aminobutanoate + 2-Oxoglutarate <=> 2-Oxobutanoate + L-Glutamate (R10991, EC 2.6.1.42). Catalysed by branched-chain amino acid aminotransferase: IG609_019075.
- (S)-2-Aminobutanoate <=> gamma-L-Glutamyl-L-2-aminobutyrate. ATP + L-Glutamate + (S)-2-Aminobutanoate <=> ADP + Orthophosphate + gamma-L-Glutamyl-L-2-aminobutyrate (R10993, EC 6.3.2.2). Catalysed by glutamate---cysteine ligase: IG609_004880.
- gamma-L-Glutamyl-L-2-aminobutyrate <=> Ophthalmate. ATP + gamma-L-Glutamyl-L-2-aminobutyrate + Glycine <=> ADP + Orthophosphate + Ophthalmate (R10994, EC 6.3.2.3). Catalysed by glutathione synthase: gshB.
- (R)-Lipoate <=> Enzyme N6-(lipoyl)lysine. ATP + (R)-Lipoate + [Lipoyl-carrier protein]-L-lysine <=> Protein N6-(lipoyl)lysine + AMP + Diphosphate (R11143, EC 6.3.1.20). Catalysed by lipoate---protein ligase: IG609_012050.
- Oxamate <=> Oxalate. Oxamate + H2O <=> Oxalate + Ammonia (R11617, EC 3.5.1.126). Catalysed by oxamate amidohydrolase: IG609_004250.
- H. pylori KDO2-lipid IVA <=> Stearoyl-KDO2-lipid IVA. Octadecanoyl-[acyl-carrier protein] + H. pylori KDO2-lipid IVA <=> Stearoyl-KDO2-lipid IVA + Acyl-carrier protein (R12193, EC 2.3.1.-). Catalysed by Kdo2-lipid IVA lauroyltransferase/acyltransferase: IG609_012295.
- Acyl-[acyl-carrier protein] <=> Acyl phosphate. Acyl-[acyl-carrier protein] + Orthophosphate <=> Acyl phosphate + Acyl-carrier protein (R12240, EC 2.3.1.274). Catalysed by phosphate acyltransferase: plsX (IG609_012220).
- (R)-Lipoate <=> Lipoylprotein. ATP + (R)-Lipoate + Glycine cleavage system H <=> Lipoylprotein + AMP + Diphosphate (R12433, EC 6.3.1.20). Catalysed by lipoate---protein ligase: IG609_012050.
- Dihydrolipoate <=> Dihydrolipoyl-AMP. ATP + Dihydrolipoate <=> Dihydrolipoyl-AMP + Diphosphate (R12434). Catalysed by lipoate---protein ligase: IG609_012050.
- Daidzin <=> Daidzein. Daidzin + H2O <=> Daidzein + beta-D-Glucose (R13051, EC 3.2.1.21). Catalysed by beta-glucosidase: bglX.
- Acyl-[acyl-carrier protein] + Malonyl-[acyl-carrier protein] <=> 3-Oxoacyl-[acyl-carrier protein] + CO2 + Acyl-carrier protein (R02768, EC 2.3.1.179, 2.3.1.41). Catalysed by 3-oxoacyl-[acyl-carrier-protein] synthase I: fabB; 3-oxoacyl-[acyl-carrier-protein] synthase II: fabF.

## Other genes on the map
- cydX (IG609_006665): cytochrome bd-I oxidase subunit CydX [K00424; EC 7.1.1.7]
- cydX (IG609_013985): cytochrome bd-I oxidase subunit CydX [K00424; EC 7.1.1.7]
- atpB (IG609_020185): F0F1 ATP synthase subunit A [K02108]
- atpF (IG609_020195): F0F1 ATP synthase subunit B [K02109]
- atpE (IG609_020190): F0F1 ATP synthase subunit C [K02110]
- atpA (IG609_020205): F0F1 ATP synthase subunit alpha [K02111; EC 7.1.2.2, 7.2.2.1]
- atpD (IG609_020215): F0F1 ATP synthase subunit beta [K02112; EC 7.1.2.2, 7.2.2.1]
- atpH (IG609_020200): F0F1 ATP synthase subunit delta [K02113]
- atpC (IG609_020220): F0F1 ATP synthase subunit epsilon [K02114]
- atpG (IG609_020210): F0F1 ATP synthase subunit gamma [K02115]
- IG609_014890: cytochrome o ubiquinol oxidase subunit III [K02299]
- IG609_014895: cytochrome o ubiquinol oxidase subunit IV [K02300]
- nagB (IG609_014180): glucosamine-6-phosphate deaminase [K02564; EC 3.5.99.6]
- IG609_010950: 2Fe-2S iron-sulfur cluster binding domain-containing protein [K02639]
- waaB (IG609_019390): lipopolysaccharide 1,6-galactosyltransferase [K02840; EC 2.4.1.-]
- rfaC (IG609_019355): lipopolysaccharide heptosyltransferase RfaC [K02841; EC 2.4.99.23]
- rfaF (IG609_019350): ADP-heptose--LPS heptosyltransferase RfaF [K02843; EC 2.4.99.24]
- IG609_019380: glycosyltransferase family 4 protein [K02844; EC 2.4.1.-]
- IG609_019360: O-antigen ligase family protein [K02847; EC 2.4.99.26]
- rfaP (IG609_019385): lipopolysaccharide core heptose(I) kinase RfaP [K02848; EC 2.7.1.235]
- rfaQ (IG609_019375): lipopolysaccharide core heptosyltransferase RfaQ [K02849; EC 2.4.99.25]
- waaO (IG609_019395): lipopolysaccharide 3-alpha-galactosyltransferase [K03275, K03278; EC 2.4.1.-, 2.4.1.44]
- IG609_019400: lipopolysaccharide 1,2-glucosyltransferase [K03279; EC 2.4.1.58]
- IG609_016975: peptidoglycan glycosyltransferase FtsI [K03587; EC 3.4.16.4]
- mtgA (IG609_001820): monofunctional biosynthetic peptidoglycan transglycosylase [K03814; EC 2.4.99.28]
- IG609_012125: NAD(P)/FAD-dependent oxidoreductase [K03885; EC 1.6.5.9]
- mrcB (IG609_005165): bifunctional glycosyl transferase/transpeptidase [K05365; EC 2.4.99.28, 3.4.16.4]
- mrcA (IG609_018405): peptidoglycan glycosyltransferase/peptidoglycan DD-transpeptidase MrcA [K05366; EC 2.4.99.28, 3.4.16.4]
- mrdA (IG609_014340): peptidoglycan DD-transpeptidase MrdA [K05515; EC 3.4.16.4]
- IG609_008030: serine hydrolase [K07258; EC 3.4.16.4]
- dacA (IG609_014355): D-alanyl-D-alanine carboxypeptidase DacA [K07258; EC 3.4.16.4]
- dacB (IG609_002920): serine-type D-Ala-D-Ala carboxypeptidase [K07259; EC 3.4.16.4, 3.4.21.-]
- IG609_003105: SCP2 domain-containing protein [K24843]

## Modules complete in this genome
- Valine/isoleucine biosynthesis, pyruvate => valine / 2-oxobutanoate => isoleucine (M00019)
- Serine biosynthesis, glycerate-3P => serine (M00020)
- Cysteine biosynthesis, serine => cysteine (M00021)
- Shikimate pathway, phosphoenolpyruvate + erythrose-4P => chorismate (M00022)
- Tryptophan biosynthesis, chorismate => tryptophan (M00023)
- Phenylalanine biosynthesis, chorismate => phenylpyruvate => phenylalanine (M00024)
- Tyrosine biosynthesis, chorismate => HPP => tyrosine (M00025)
- Riboflavin biosynthesis, plants and bacteria, GTP => riboflavin/FMN/FAD (M00125)
- Tetrahydrofolate biosynthesis, GTP => THF (M00126)
- Fumarate reductase, prokaryotes (M00150)
- C10-C20 isoprenoid biosynthesis, bacteria (M00364)
- Histidine biosynthesis, PRPP => histidine (M00026)
- Ornithine biosynthesis, glutamate => ornithine (M00028)
- Thiamine biosynthesis, prokaryotes, AIR (+ DXP/tyrosine) => TMP/TPP (M00127)
- De novo purine biosynthesis, PRPP + glutamine => IMP (M00048)
- Adenine ribonucleotide biosynthesis, IMP => ADP,ATP (M00049)
- Guanine ribonucleotide biosynthesis, IMP => GDP,GTP (M00050)
- De novo pyrimidine biosynthesis, glutamine (+ PRPP) => UMP (M00051)
- Pyrimidine ribonucleotide biosynthesis, UMP => UDP/UTP,CDP/CTP (M00052)
- Deoxyribonucleotide biosynthesis, ADP/GDP/CDP/UDP => dATP/dGTP/dCTP/dUTP (M00053)
- Methionine salvage pathway (M00034)
- beta-Oxidation, acyl-CoA synthesis (M00086)
- KDO2-lipid A biosynthesis, Raetz pathway, LpxL-LpxM type (M00060)
- Glucuronate degradation, glucuronate => pyruvate + glyceraldehyde-3P (M00061)
- CMP-KDO biosynthesis, ribulose-5P => CMP-KDO (M00063)
- ADP-LDmanHep biosynthesis, sedoheptulose-7P => ADP-LDmanHep (M00064)
- Cytochrome bd ubiquinol oxidase (M00153)
- NADH:quinone oxidoreductase, prokaryotes (M00144)
- Succinate dehydrogenase, prokaryotes (M00149)
- Citrate cycle, first carbon oxidation, oxaloacetate => 2-oxoglutarate (M00010)
- Citrate cycle, second carbon oxidation, 2-oxoglutarate => oxaloacetate (M00011)
- Glyoxylate cycle (M00012)
- Glycolysis, core module involving three-carbon compounds (M00002)
- Gluconeogenesis, oxaloacetate => fructose-6P (M00003)
- Pentose phosphate pathway (Pentose phosphate cycle) (M00004)
- PRPP biosynthesis, ribose-5P => PRPP (M00005)
- Pentose phosphate pathway, oxidative phase, glucose-6P => ribulose-5P (M00006)
- Glycolysis (Embden-Meyerhof pathway), glucose => pyruvate (M00001)
- NAD biosynthesis, aspartate => quinolinate => NAD (M00115)
- Menaquinone biosynthesis, chorismate (+ polyprenyl-PP) => menaquinol (M00116)
- Ubiquinone biosynthesis, prokaryotes, chorismate (+ polyprenyl-PP) => ubiquinol (M00117)
- Glutathione biosynthesis, glutamate => glutathione (M00118)
- Pantothenate biosynthesis, valine/L-aspartate => pantothenate (M00119)
- Pentose phosphate pathway, non-oxidative phase, fructose-6P => ribose-5P (M00007)
- Citrate cycle (TCA cycle, Krebs cycle) (M00009)
- Proline biosynthesis, glutamate => proline (M00015)
- Lysine biosynthesis, succinyl-DAP pathway, aspartate => lysine (M00016)
- Methionine biosynthesis, aspartate => homoserine => methionine (M00017)
- Threonine biosynthesis, aspartate => homoserine => threonine (M00018)
- Coenzyme A biosynthesis, pantothenate => CoA (M00120)
- Heme biosynthesis, plants and bacteria, glutamate => heme (M00121)
- Biotin biosynthesis, pimeloyl-ACP/CoA => biotin (M00123)
- Pyridoxal phosphate biosynthesis, erythrose-4P => pyridoxal-P (M00124)
- C5 isoprenoid biosynthesis, non-mevalonate pathway (M00096)
- Assimilatory sulfate reduction, sulfate => H2S (M00176)
- UDP-Glc biosynthesis, Glc => UDP-Glc (M00549)
- Galactonate degradation, De Ley-Doudoroff pathway, galactonate => glycerate-3P (M00552)
- Glycine cleavage system (M00621)
- Galactose degradation, Leloir pathway, galactose => alpha-D-glucose-1P (M00632)
- Cytochrome o ubiquinol oxidase (M00417)
- Assimilatory nitrate reduction, nitrate => ammonia (M00531)
- UDP-Gal biosynthesis, Gal => UDP-Gal (M00554)
- Dissimilatory nitrate reduction, nitrate => ammonia (M00530)
- Isoleucine biosynthesis, threonine => 2-oxobutanoate => isoleucine (M00570)
- Pimeloyl-ACP biosynthesis, BioC-BioH pathway, malonyl-ACP => pimeloyl-ACP (M00572)
- Galacturonate degradation, bacteria, galacturonate => pyruvate + glyceraldehyde-3P (M00631)
- F-type ATPase, prokaryotes and chloroplasts (M00157)
- Phosphate acetyltransferase-acetate kinase pathway, acetyl-CoA => acetate (M00579)
- Leucine biosynthesis, 2-oxoisovalerate => 2-oxoisocaproate (M00432)
- Fatty acid biosynthesis, initiation (M00082)
- Fatty acid biosynthesis, elongation (M00083)
- CAM (Crassulacean acid metabolism), dark (M00168)
- Pyruvate oxidation, pyruvate => acetyl-CoA (M00307)
- beta-Oxidation (M00087)
- Phosphatidylethanolamine (PE) biosynthesis, PA => PS => PE (M00093)
- Arginine biosynthesis, ornithine => arginine (M00844)
- Siroheme biosynthesis, glutamyl-tRNA => siroheme (M00846)
- Glycogen degradation, glycogen => glucose-6P (M00855)
- dTDP-L-Rha biosynthesis, Glc-1P => dTDP-L-Rha (M00793)
- Glycogen biosynthesis, glucose-1P => glycogen/starch (M00854)
- Lipoic acid biosynthesis, plants and bacteria, octanoyl-ACP => dihydrolipoyl-E2/H (M00881)
- Molybdenum cofactor biosynthesis, GTP => molybdenum cofactor (M00880)
- Pyrimidine deoxyribonucleotide biosynthesis, UDP => dTTP (M00938)
- Proline degradation, proline => glutamate (M00970)
- UDP-GlcNAc biosynthesis, prokaryotes, Fru-6P => UDP-GlcNAc (M00909)
- Ubiquinone biosynthesis, O2-independent, prokaryotes, chorismate (+ polyprenyl-PP) => ubiquinol (M00989)
- UDP-MurNAc biosynthesis, Fru-6P => UDP-MurNAc (M00995)
- PreQ1 biosynthesis, GTP => 7-Aminomethyl-7-deazaguanine (M00988)
- UDP-ManNAcA biosynthesis, UDP-GlcNAc => UDP-ManNAcA (M01014)
- dTDP-D-Fuc4NAc biosynthesis, Glc-1P => dTDP-D-Fuc4NAc (M01025)
